Glycolysis / Gluconeogenesis in Caenorhabditis elegans
Subsystem of No description (dengxiao01/model_contorl), a genome-scale metabolic model of Caenorhabditis elegans. It holds 7 reactions and 11 genes.
The model file names no subsystems; reactions are grouped by the subsystem or pathway that their identifiers have in BiGG, VMH, KEGG or MetaCyc, so a group may be only a fragment of its pathway.

reaction | equation | compartment | EC | gene rule | PMID
mnxr101040 | NADH + H(+) + pyruvate ⇌ (S)-lactate + NAD(+) | generic compartment 1 | 1.1.1.27, 1.1.1.28 | ldh-1;F13D12.2 | -
mnxr191943 | NADH + (2R)-3-phospho-glyceroyl phosphate + H(+) ⇌ D-glyceraldehyde 3-phosphate + NAD(+) + phosphate | generic compartment 1 | 1.2.1.12, 1.2.1.13, 1.2.1.59 | gpd-1;T09F3.3 or gpd-2;K10B3.8 or gpd-3;K10B3.7 or gpd-4;F33H1.2 | -
mnxr146574 | D-glyceraldehyde 3-phosphate ⇌ dihydroxyacetone phosphate | generic compartment 1 | 5.3.1.1 | tpi-1;Y17G7B.7 | -
mnxr145952 | beta-D-fructose 1,6-bisphosphate + H(+) + ADP ⇌ beta-D-fructose 6-phosphate + ATP | generic compartment 1 | 2.7.1.11 | pfk-1.1;Y71H10A.1 or pfk-1.2;C50F4.2 | -
mnxr191159 | (2R)-3-phospho-glyceroyl phosphate + ADP ⇌ ATP + (2R)-3-phosphoglycerate | generic compartment 1 | 2.7.2.10, 2.7.2.3 | pgk-1;T03F1.3 | -
mnxr191952 | D-glucose 6-phosphate + H(+) + AMP ⇌ D-glucose + ADP | generic compartment 1 | 2.7.1.147 | C50D2.7 | -
mnxr97932 | (2R)-2-phosphoglycerate ⇌ phosphoenolpyruvate + H2O | generic compartment 1 | 4.2.1.11 | enol-1;T21B10.2 | -